One subsystem of KEGG-3 (Salb-GEM), a genome-scale metabolic model of Streptomyces albus J1074: 13 reactions and 5 genes.

- 2 trans,trans-Farnesyl diphosphate <-> Diphosphate + Presqualene diphosphate in the system. farnesyl-diphosphate:farnesyl-diphosphate farnesyltransferase (EC 2.5.1.21, 2.5.1.96, 2.5.1.103), encoded by WP_003946704.1. Included by getKEGGModelFromOrganism (using HMMs)
- Squalene -> Diploptene in the system. squalene mutase (cyclizing) (EC 5.4.99.17), encoded by WP_015506753.1. Included by getKEGGModelFromOrganism (using HMMs)
- H2O + Squalene <-> Diplopterol in the system. squalene mutase (cyclizing); (EC 4.2.1.129), encoded by WP_015506753.1. Included by getKEGGModelFromOrganism (using HMMs)
- H2O + trans,trans-Farnesyl diphosphate <-> Diphosphate + (1E,4S,5E,7R)-Germacra-1(10),5-dien-11-ol in the system. 2-trans,6-trans-farnesyl-diphosphate diphosphate-lyase [(1E,4S,5E,7R)-germacra-1(10),5-dien-11-ol-forming] (EC 4.2.3.22), encoded by WP_003951048.1. Included by getKEGGModelFromOrganism (using HMMs)
- H2O + (1E,4S,5E,7R)-Germacra-1(10),5-dien-11-ol <-> Acetone + Geosmin in the system. germacradienol geosmin-lyase (acetone forming) (EC 4.1.99.16), encoded by WP_003951048.1. Included by getKEGGModelFromOrganism (using HMMs)
- trans,trans-Farnesyl diphosphate -> Diphosphate + (-)-Germacrene D in the system. 2-trans,6-trans-farnesyl-diphosphate diphosphate-lyase [(-)-Germacrene D-forming] (EC 4.2.3.75), encoded by WP_003951048.1. Included by getKEGGModelFromOrganism (using HMMs)
- trans,trans-Farnesyl diphosphate <-> Diphosphate + (+)-epi-Isozizaene in the system. (2E,6E)-farnesyl-diphosphate diphosphate-lyase [(+)-epi-isozizaene-forming] (EC 4.2.3.37), encoded by WP_008415715.1. Included by getKEGGModelFromOrganism (using HMMs)
- NADPH + Oxygen + H+ + (+)-epi-Isozizaene <-> H2O + NADP+ + (5S)-Albaflavenol in the system. (+)-epi-isozizaene,NADPH:oxygen oxidoreductase (5S-hydroxylating) (EC 1.14.13.106), encoded by WP_003950763.1. Included by getKEGGModelFromOrganism (using HMMs)
- NADPH + Oxygen + H+ + (5S)-Albaflavenol <-> 2 H2O + NADP+ + Albaflavenone in the system. (5S)-albaflavenol,NADPH:oxygen 5-oxidoreductase (EC 1.14.13.106), encoded by WP_003950763.1. Included by getKEGGModelFromOrganism (using HMMs)
- NADPH + Oxygen + H+ + (+)-epi-Isozizaene -> H2O + NADP+ + (5R)-Albaflavenol in the system. (+)-epi-isozizaene,NADPH:oxygen oxidoreductase (5R-hydroxylating) (EC 1.14.13.106), encoded by WP_003950763.1. Included by getKEGGModelFromOrganism (using HMMs)
- NADPH + Oxygen + H+ + (5R)-Albaflavenol -> 2 H2O + NADP+ + Albaflavenone in the system. (5R)-albaflavenol,NADPH:oxygen 5-oxidoreductase (EC 1.14.13.106), encoded by WP_003950763.1. Included by getKEGGModelFromOrganism (using HMMs)
- trans,trans-Farnesyl diphosphate -> Diphosphate + beta-Farnesene in the system. (2E,6E)-farnesyl-diphosphate diphosphate-lyase [(E)-beta-farnesene-forming]; (EC 4.2.3.47), encoded by WP_003950763.1. Included by getKEGGModelFromOrganism (using HMMs)
- 2 NADPH + 2 Oxygen + 2 H+ + Pentalenene <-> 3 H2O + 2 NADP+ + Pentalen-13-al in the system. pentalenene,NADPH:oxygen 13-oxidoreductase (EC 1.14.13.133), encoded by WP_003950763.1. Included by getKEGGModelFromOrganism (using HMMs)

Genes: WP_003946704.1, WP_015506753.1, WP_003951048.1, WP_008415715.1, WP_003950763.1

Subsystem: Sesquiterpenoid and triterpenoid biosynthesis